Inositol phosphate metabolism in Homo sapiens
Subsystem of Context-specific HBEC model from Recon3D via FASTCORE (MSBIDynamics/HMPV-Host-VBOF), a genome-scale metabolic model of Homo sapiens. It holds 46 reactions and 89 genes.

- H2O + 1-Phosphatidyl-1D-Myo-Inositol -> H+ + Diglyceride + 1D-Myo-Inositol 1-Phosphate in the nucleus. Phosphatidylinositol Phospholipase C, Nucleus (EC 3.1.4.3), encoded by PLCB1 or PLCB1. PMID 10760467, 11118617, 12213492.
- H2O + 5-Diphosphoinositol Pentakisphosphate -> H+ + Myo-Inositol Hexakisphosphate + Orthophosphate in the nucleus. 5-Diphosphoinositol-1, 2, 3, 4, 6-Pentakisphosphate Diphosphohydrolase, Nuclear (EC 3.6.1.52), encoded by IP6K2 or IP6K1 or IP6K2 or IP6K2 or IP6K1 or IP6K2 or IP6K3 or IP6K2 or IP6K2. PMID 11502751.
- H2O + Diphosphoinositol Tetrakisphosphate -> H+ + Myo-Inositol 1,3,4,5,6-Pentakisphosphate + Orthophosphate in the nucleus. Diphosphoinositol-1, 3, 4, 6-Tetrakisphosphate Diphosphohydrolase, Nucleus, encoded by IP6K3 or IP6K2 or IP6K1 or IP6K2 or IP6K2 or IP6K1 or IP6K2 or IP6K2 or IP6K2. PMID 11502751.
- Phosphatidylethanolamine + Phosphoethanolaminyl-Trimannosyl-Glucosaminyl-Acylphosphatidylinositol (H6) -> (Phosphoethanolaminyl-Mannosyl),(Phosphoethanolaminyl)-Dimannosyl-Glucosaminyl-Acylphosphatidylinositol (H7) + 1,2-Diacylglycerol-Ld-Pe-Pool in the endoplasmic_reticulum. HMR 8395 (EC 2.7.1.137), encoded by PIGF or PIGG.
- Phosphatidylethanolamine + (Phosphoethanolaminyl-Mannosyl),(Phosphoethanolaminyl)-Dimannosyl-Glucosaminyl-Acylphosphatidylinositol (H7) -> Gpi Heparan Sulfate + 1,2-Diacylglycerol-Ld-Pe-Pool in the endoplasmic_reticulum. HMR 8399 (EC 2.7.-.-), encoded by PIGN.
- Phosphatidylethanolamine + Phosphoethanolaminyl-Trimannosyl-Glucosaminyl-Acylphosphatidylinositol (H6) -> (Phosphoethanolaminyl-Dimannosyl),(Phosphoethanolaminyl)-Mannosyl-Glucosaminyl-Acylphosphatidylinositol (H7) + 1,2-Diacylglycerol-Ld-Pe-Pool in the endoplasmic_reticulum. HMR 8397 (EC 2.7.-.-), encoded by PIGN.
- ATP + Myo-Inositol 1,3,4,5,6-Pentakisphosphate -> H+ + ADP + Myo-Inositol Hexakisphosphate in the cytoplasm. Inositol-1, 3, 4, 5, 6-Pentakisphosphate 2-Kinase, no gene assigned. PMID 2906139. EC 2.7.1.- NCD
- ATP + Myo-Inositol Hexakisphosphate -> ADP + 5-Diphosphoinositol Pentakisphosphate in the cytoplasm. ATP:1D-Myo-Inositol-Hexakisphosphate 5-Phosphotransferase (EC 2.7.4.21), encoded by IP6K2 or PPIP5K2 or IP6K3 or PPIP5K1 or IP6K1.
- H2O + 5-Diphosphoinositol Pentakisphosphate -> H+ + Orthophosphate + Myo-Inositol Hexakisphosphate in the cytoplasm. 5-Diphosphoinositol-1, 2, 3, 4, 6-Pentakisphosphate Diphosphohydrolase (EC 3.6.1.52), encoded by IP6K3 or IP6K1 or IP6K1. PMID 11502751.
- ATP + 5-Diphosphoinositol Pentakisphosphate -> H+ + ADP + Diphosphate + Diphosphoinositol Tetrakisphosphate in the cytoplasm. ATP:1D-Myo-Inositol-5-Diphosphate-Pentakisphosphate Phosphotransferase (EC 2.7.4.24), encoded by PPIP5K2 or PPIP5K1.
- H2O + Diphosphoinositol Tetrakisphosphate -> H+ + Orthophosphate + Myo-Inositol 1,3,4,5,6-Pentakisphosphate in the cytoplasm. Diphosphoinositol-1, 3, 4, 6-Tetrakisphosphate Diphosphohydrolase (EC 3.1.4.3), encoded by IP6K3 or IP6K1 or IP6K1. PMID 11502751.
- H2O + 1D-Myo-Inositol 1,3,4,5-Tetrakisphosphate -> Orthophosphate + 1D-Myo-Inositol 1,3,4-Trisphosphate in the cytoplasm. Inositol-1, 3, 4, 5-Trisphosphate 5-Phosphatase (EC 3.1.3.56), encoded by INPP5D or SYNJ1 or INPPL1 or INPP5J or SYNJ1 or INPP5J or INPP5B or INPP5E or INPP5A. PMID 10593988, 10764818, 15261714, 2906139, 7721860, 8006039, 8013665, 8530088, 8769125, 9428629, 9824312.
- H2O + 1D-Myo-Inositol 1,3,4-Trisphosphate -> Orthophosphate + 1D-Myo-Inositol 3,4-Bisphosphate in the cytoplasm. Inositol-1, 3, 4-Trisphosphate 1-Phosphatase (EC 3.1.3.61), encoded by INPP1. PMID 2906139, 8390685.
- H2O + 1D-Myo-Inositol 3,4-Bisphosphate -> Orthophosphate + 1D-Myo-Inositol 3-Phosphate in the cytoplasm. Inositol-3, 4-Bisphosphate 4-Phosphatase (EC 3.1.3.66), encoded by INPP4A or INPP4A or INPP4B. PMID 2906139, 7608176, 9295334.
- H2O + 1D-Myo-Inositol 3-Phosphate -> Orthophosphate + Myo-Inositol in the cytoplasm. Myo-Inositol 3-Phosphatase (EC 3.1.3.25), encoded by IMPA1 or IMPA2. PMID 1377913, 2906139, 9322233.
- ATP + 1D-Myo-Inositol 1,3,4-Trisphosphate -> H+ + ADP + 1D-Myo-Inositol 1,3,4,5-Tetrakisphosphate in the cytoplasm. ATP:1D-Myo-Inositol-1, 3, 4-Trisphosphate 5-Phosphotransferase (EC 2.7.1.159), encoded by ITPK1.
- ATP + 1D-Myo-Inositol 1,4,5-Trisphosphate -> H+ + ADP + 1D-Myo-Inositol 1,3,4,5-Tetrakisphosphate in the cytoplasm. Inositol-1, 4, 5-Trisphosphate 3-Kinase (EC 2.7.1.127), encoded by ITPKA or ITPKC or ITPKB. PMID 11085927, 1654894, 2906139.
- H2O + 1D-Myo-Inositol 1,4,5-Trisphosphate -> Orthophosphate + (1R,2R,3R,4R,5R,6S)-2,3,5,6-Tetrahydroxy-4-(Phosphonatooxy)Cyclohexyl Phosphate in the cytoplasm. Inositol-1, 4, 5-Trisphosphate 5-Phosphatase (EC 3.1.3.56), encoded by INPP5D or SYNJ1 or INPPL1 or INPP5J or SYNJ1 or INPP5J or INPP5B or INPP5E or INPP5A. PMID 10593988, 10764818, 15261714, 2906139, 7721860, 8006039, 8013665, 8530088, 8769125, 9428629, 9824312.
- H2O + 1-Phosphatidyl-1D-Myo-Inositol 3,4,5-Trisphosphate -> Orthophosphate + Phosphatidylinositol 4,5-Bisphosphate in the cytoplasm. Phosphatidylinositol-3, 4, 5-Trisphosphate 3-Phosphatase (EC 3.1.3.67), encoded by PTEN. PMID 11463863.
- ATP + Phosphatidylinositol 4,5-Bisphosphate -> H+ + ADP + 1-Phosphatidyl-1D-Myo-Inositol 3,4,5-Trisphosphate in the cytoplasm. Phosphatidylinositol 4, 5-Bisphosphate 3-Kinase (EC 2.7.1.153), encoded by (PIK3CB and PIK3R1) or (PIK3CD and PIK3R3) or (PIK3R2 and PIK3CA) or (PIK3CD and PIK3R1) or (PIK3CD and PIK3R1) or (PIK3CB and PIK3R1) or (PIK3R2 and PIK3CB) or (PIK3R1 and PIK3CA) or (HCST and PIK3CG) or (PIK3R5 and PIK3CG) or (PIK3R1 and PIK3CD) or (PIK3CA and PIK3R1) or (PIK3CA and PIK3R3) or (PIK3CA and PIK3R1) or (PIK3CB and PIK3R3) or (PIK3CD and PIK3R2) or (PIK3R1 and PIK3CB). PMID 12507995, 15780590, 2174051, 7624799, 7713498, 8246984, 9113989.
- H2O + 1-Phosphatidyl-1D-Myo-Inositol 3,4,5-Trisphosphate -> Orthophosphate + 1-Phosphatidyl-1D-Myo-Inositol 3,4-Bisphosphate in the cytoplasm. Phosphatidylinositol-3, 4, 5-Trisphosphate 5-Phosphatase (EC 1.5.1.12), encoded by INPP5B or INPP5J or INPP5D or INPPL1 or SYNJ2 or INPP5E or SYNJ1 or INPP5J or SYNJ1 or INPP5A. PMID 10358929.
- ATP + 1-Phosphatidyl-1D-Myo-Inositol 3,4-Bisphosphate -> H+ + ADP + 1-Phosphatidyl-1D-Myo-Inositol 3,4,5-Trisphosphate in the cytoplasm. Phosphatidylinositol 3, 4-Bisphosphate 5-Kinase, encoded by PIP5K1A or PIP5K1C or PIP5K1B. PMID 10358929, 1850246, 1851250, 2174884, 8042983.
- H2O + 1-Phosphatidyl-1D-Myo-Inositol 3,4,5-Trisphosphate -> Orthophosphate + 1-Phosphatidyl-1D-Myo-Inositol 3,5-Bisphosphate in the cytoplasm. Phosphatidylinositol-3, 4, 5-Trisphosphate 3-Phosphatase (EC 3.1.3.67), encoded by TPTE2 or PTEN. PMID 7556092.
- H2O + 1-Phosphatidyl-1D-Myo-Inositol 3,5-Bisphosphate -> Orthophosphate + 1-Phosphatidyl-1D-Myo-Inositol 3-Phosphate in the cytoplasm. HMR 6545 (EC 3.1.3.-), encoded by MTMR7 or PHPT1 or MTMR1 or MTMR2 or MTMR8 or TNS2 or NT5DC3 or FIG4 or PLPPR5 or NT5C or SGPP1 or CTDSPL2 or PTPRQ or MTMR6 or DUSP11 or PTPDC1 or PLPP7 or SGPP2 or MTMR14 or INPPL1 or PMPCA or INPP5F or NT5M or PLPP6 or SACM1L or MDP1.
- ATP + 1-Phosphatidyl-1D-Myo-Inositol 3-Phosphate -> H+ + ADP + 1-Phosphatidyl-1D-Myo-Inositol 3,4-Bisphosphate in the cytoplasm. Phosphatidylinositol 3-Phosphate 4-Kinase (EC 2.7.1.68), encoded by PI4K2A or PI4KA or PIP5K1A or PIP5K1C or PIP5K1B or PI4KB. PMID 10358929, 9211928, 9367159. NCD FULLR corresponds to acyl/R groups in texts. NJ changed EC from 2.7.1.149 (pail5p) to 2.7.1.68 (pail4p) - NCD
- H2O + 1-Phosphatidyl-1D-Myo-Inositol 3,4-Bisphosphate -> Orthophosphate + 1-Phosphatidyl-1D-Myo-Inositol 3-Phosphate in the cytoplasm. 1-Phosphatidyl-1D-Myo-Inositol-3, 4-Bisphosphate 4-Phosphohydrolase (EC 3.1.3.66), encoded by INPP4A or INPP4B.
- ATP + 1-Phosphatidyl-1D-Myo-Inositol 3-Phosphate -> H+ + ADP + 1-Phosphatidyl-1D-Myo-Inositol 3,5-Bisphosphate in the cytoplasm. Phosphatidylinositol 3-Phosphate 5-Kinase (EC 2.7.1.68), encoded by PIP5K1A or PIP5K1C or PIP5K1B. PMID 10358929. NCD FULLR corresponds to acyl/R groups in texts. NJ changed EC from 2.7.1.149 (pail5p) to 2.7.1.68 (pail4p) - NCD
- ATP + 1-Phosphatidyl-1D-Myo-Inositol 3,5-Bisphosphate -> H+ + ADP + 1-Phosphatidyl-1D-Myo-Inositol 3,4,5-Trisphosphate in the cytoplasm. 1-Phosphatidylinositol-4-Phosphate 5-Kinase (EC 2.7.1.68), encoded by PIP5K1B or PIP5K1A or PIP5KL1 or PIP5K1C. PMID 9211928, 10231032, 11493657, 10358929.
- H2O + 1-Phosphatidyl-1D-Myo-Inositol 3,4-Bisphosphate -> Orthophosphate + 1-Phosphatidyl-1D-Myo-Inositol 4-Phosphate in the cytoplasm. Phosphatidylinositol-3, 4, 5-Trisphosphate 3-Phosphatase (EC 3.1.3.67), encoded by TPTE2 or PTEN.
- ATP + 1-Phosphatidyl-1D-Myo-Inositol 4-Phosphate -> H+ + ADP + 1-Phosphatidyl-1D-Myo-Inositol 3,4-Bisphosphate in the cytoplasm. Phosphatidylinositol 4-Phosphate 3-Kinase (EC 2.7.1.68), encoded by (PIK3CB and PIK3R1) or (PIK3R2 and PIK3CA) or (PIK3CD and PIK3R2) or PIK3C2B or PIK3C2A or (PIK3CD and PIK3R3) or (PIK3CD and PIK3R1) or (PIK3CB and PIK3R3) or (PIK3R1 and PIK3CA) or PIK3C2G or (PIK3CB and PIK3R1) or (PIK3R2 and PIK3CB) or (PIK3R5 and PIK3CG) or (PIK3CD and PIK3R1) or (PIK3R1 and PIK3CD) or (PIK3CA and PIK3R3) or (PIK3CA and PIK3R1) or (HCST and PIK3CG) or (PIK3R1 and PIK3CB) or (PIK3CA and PIK3R1). PMID 7624799, 7713498, 8246984, 9113989, 9337861, 9830063, 9878262. NCD Notice that contrary to some standards in texts, KEGG, etc, the Rtotal group accounts for the whole fatty acyl CoA (so the CHO only accounts for the core backbone), manner in which Rtotal was produced accounts for O and H balances. Formation of the Rtotal group (rxn flux)accounted for mass balance for CoA NJ changed EC from 2.7.1.149 (pail5p) to 2.7.1.68 (pail4p) - NCD
- H2O + 1-Phosphatidyl-1D-Myo-Inositol 4-Phosphate -> H+ + Diglyceride + (1R,2R,3R,4R,5R,6S)-2,3,5,6-Tetrahydroxy-4-(Phosphonatooxy)Cyclohexyl Phosphate in the cytoplasm. Phosphatidylinositol 4-Phosphate Phospholipase C (EC 2.7.1.68), encoded by PLCB1 or PLCE1 or PLCH2 or PLCD3 or PLCZ1 or PLCH1 or PLCL1 or PLCB3 or PLCD1 or PLCXD2 or PLCB4 or PLCB1 or PLCG1 or PLCG1 or PLCG2 or PLCB2 or PLCB4 or PLCD4. PMID 10702670, 10702683, 10760467, 11022047, 11022048, 11118617, 12117804, 12213492, 12416999, 13333955, 15140260, 1644792, 2167438, 7607669, 7612006, 7633416, 7789993, 7835906, 7849701, 7890667, 8530101, 9345909.
- H2O + 1-Phosphatidyl-1D-Myo-Inositol 4-Phosphate -> Orthophosphate + 1-Phosphatidyl-1D-Myo-Inositol in the cytoplasm. Phosphatidylinositol-4-Phosphate 4-Phosphatase (EC 2.7.1.68), no gene assigned. PMID 2425833.
- ATP + 1-Phosphatidyl-1D-Myo-Inositol -> H+ + ADP + 1-Phosphatidyl-1D-Myo-Inositol 3-Phosphate in the cytoplasm. Phosphatidylinositol 3-Kinase (EC 2.7.1.137), encoded by (PIK3R1 and PIK3CB) or (PIK3R5 and PIK3CG) or (PIK3CA and PIK3R1) or (PIK3CD and PIK3R1) or PIK3C2B or PIK3C2A or (PIK3CD and PIK3R2) or (PIK3R1 and PIK3CD) or (PIK3R2 and PIK3CB) or (PIK3CA and PIK3R1) or PIK3C2G or (PIK3CA and PIK3R3) or (PIK3CB and PIK3R1) or (HCST and PIK3CG) or (PIK3CB and PIK3R3) or (PIK3CD and PIK3R1) or (PIK3R2 and PIK3CA) or PIK3C3 or (PIK3CD and PIK3R3) or (PIK3CB and PIK3R1) or (PIK3R1 and PIK3CA). PMID 7624799, 7628435, 7713498, 8246984, 9113989, 9337861, 9830063, 9878262.
- ATP + 1-Phosphatidyl-1D-Myo-Inositol -> H+ + ADP + 1-Phosphatidyl-1D-Myo-Inositol 5-Phosphate in the cytoplasm. Phosphatidylinositol 5-Kinase (EC 2.7.1.68), encoded by PIP5K1A or PIP5K1C or PIP5K1B. PMID 10358929, 9660759.
- ATP + 1-Phosphatidyl-1D-Myo-Inositol 5-Phosphate -> H+ + ADP + 1-Phosphatidyl-1D-Myo-Inositol 3,5-Bisphosphate in the cytoplasm. Phosphatidylinositol-5-Phosphate 3-Kinase (EC 2.7.1.153), encoded by (PIK3R1 and PIK3CB) or (PIK3R5 and PIK3CG) or (PIK3R1 and PIK3CA) or (PIK3CD and PIK3R1) or PIK3C2B or PIK3C2A or (PIK3CD and PIK3R2) or (PIK3R1 and PIK3CD) or (PIK3R2 and PIK3CB) or (PIK3CA and PIK3R1) or PIK3C2G or (PIK3CA and PIK3R3) or (PIK3CB and PIK3R1) or (HCST and PIK3CG) or (PIK3CB and PIK3R3) or (PIK3CD and PIK3R1) or (PIK3R2 and PIK3CA) or PIK3C3 or (PIK3CD and PIK3R3) or (PIK3CB and PIK3R1) or (PIK3CA and PIK3R1). PMID 10358929.
- ATP + 1-Phosphatidyl-1D-Myo-Inositol 5-Phosphate -> H+ + ADP + Phosphatidylinositol 4,5-Bisphosphate in the cytoplasm. Phosphatidylinositol-5-Phosphate 4-Kinase (EC 2.7.1.149), encoded by PI4KA or PI4K2A or PI4KB. PMID 10358929, 9211928, 9367159.
- H2O + Phosphatidylinositol 4,5-Bisphosphate -> Orthophosphate + 1-Phosphatidyl-1D-Myo-Inositol 4-Phosphate in the cytoplasm. Phosphatidylinositol-4, 5-Bisphosphate 5-Phosphatase (EC 3.1.3.36), encoded by SYNJ1 or INPP5E or OCRL or SYNJ2 or SYNJ1 or OCRL or INPP5B. PMID 10764818, 12915445, 7721860, 7761412.
- H2O + Phosphatidylinositol 4,5-Bisphosphate -> H+ + Diglyceride + 1D-Myo-Inositol 1,4,5-Trisphosphate in the cytoplasm. Phosphatidylinositol 4, 5-Bisphosphate Phospholipase C (EC 3.1.4.11), encoded by PLCB1 or PLCG2 or PLCH2 or PLCD3 or PLCZ1 or PLCD4 or PLCB2 or PLCG1 or PLCE1 or PLCD1 or PLCB4 or PLCB3 or PLCG1 or PLCL1 or PLCB4 or PLCXD2 or PLCB1 or PLCH1. PMID 10702670, 10702683, 10760467, 11022047, 11022048, 11118617, 12117804, 12213492, 12416999, 13333955, 15140260, 1644792, 2167438, 7607669, 7612006, 7633416, 7789993, 7835906, 7849701, 7890667, 8530101, 9345909.
- H2O + 1-Phosphatidyl-1D-Myo-Inositol 5-Phosphate -> Orthophosphate + 1-Phosphatidyl-1D-Myo-Inositol in the cytoplasm. Phosphatidylinositol-3, 4, 5-Trisphosphate 3-Phosphatase (EC 3.1.3.67), encoded by TPTE2 or PTEN. PMID 7556092, 9367831.
- H2O + 1-Phosphatidyl-1D-Myo-Inositol -> H+ + Diglyceride + 1D-Myo-Inositol 1-Phosphate in the cytoplasm. Phosphatidylinositol Phospholipase C (EC 3.1.4.3), encoded by PLCB1 or PLCG2 or PLCH1 or PLCD3 or PLCZ1 or PLCD4 or PLCH2 or PLCG1 or PLCE1 or PLCXD2 or PLCB4 or PLCB3 or PLCG1 or PLCL1 or PLCB4 or PLCB2 or PLCB1 or PLCD1. PMID 10702670, 10702683, 10760467, 11022047, 11022048, 11118617, 12117804, 12213492, 12416999, 13333955, 15140260, 1644792, 2167438, 7607669, 7612006, 7633416, 7789993, 7835906, 7849701, 7890667, 8530101, 9345909.
- H2O + 1D-Myo-Inositol 1-Phosphate -> Orthophosphate + Myo-Inositol in the cytoplasm. Myo-Inositol 1-Phosphatase (EC 3.1.3.25), encoded by IMPA1 or IMPA2 or MTMR1 or MTMR2. PMID 1377913, 2906139, 9322233.
- H2O + 1-Phosphatidyl-1D-Myo-Inositol -> H+ + 1D-Myo-Inositol 1-Phosphate + 1,2-Diacylglycerol-Ld-Pi-Pool in the cytoplasm. Phosphoinositide Phospholipase C (EC 3.1.4.11), encoded by PLCB4 or PLCH1 or PLCD4 or PLCL1 or PLCG1 or PLCB2 or PLCE1 or PLCZ1 or PLCH2 or PLCB3 or PLCL2 or PLCD3 or PLCB1 or PLCD1 or PLCG2 or PLCXD2. PMID 11509606, 7356635.
- H2O + 1-Phosphatidyl-1D-Myo-Inositol 3,4,5-Trisphosphate -> Phosphatidylinositol 4,5-Bisphosphate + Orthophosphate in the nucleus. Phosphatidylinositol-3, 4, 5-Trisphosphate 3-Phosphatase, Nuclear (EC 3.1.3.67), encoded by PTEN. PMID 11463863, 12728269.
- ATP + Phosphatidylinositol 4,5-Bisphosphate -> H+ + ADP + 1-Phosphatidyl-1D-Myo-Inositol 3,4,5-Trisphosphate in the nucleus. Phosphatidylinositol 4, 5-Bisphosphate 3-Kinase, Nuclear (EC 2.7.1.153), no gene assigned. PMID 12728269.
- H2O + 1-Phosphatidyl-1D-Myo-Inositol 5-Phosphate -> Orthophosphate + 1-Phosphatidyl-1D-Myo-Inositol in the Golgi. Phosphatidylinositol-3, 4, 5-Trisphosphate 3-Phosphatase (EC 3.1.3.67), encoded by TPTE2 or PTEN. PMID 7556092, 9367831.
- ATP + 1-Phosphatidyl-1D-Myo-Inositol -> H+ + ADP + 1-Phosphatidyl-1D-Myo-Inositol 5-Phosphate in the Golgi. 1-Phosphatidylinositol-4-Phosphate 5-Kinase (EC 2.7.1.68), encoded by PIP5K1B or PIP5K1A or PIP5KL1 or PIP5K1C. PMID 9211928, 10231032, 11493657, 10358929.